Klebsiella_variicola_Metacyc (JunGeng/Microbiota-D3): gluconeogenesis II (Methanobacterium thermoautotrophicum)
Organism: Klebsiella variicola
10 reactions and 13 genes.

1. carbonic anhydrase;carbonate dehydratase;beta-carbonic anhydrase, EC 4.2.1.1
   hydrogencarbonate + H+ <-> CO2 + H2O  (system)
   Genes: WP_008804599.1
   Evidence: PMID 2433278

2. fructose-bisphosphate aldolase;fructose-1,6-bisphosphate aldolase;D-fructose-1,6-bisphosphate D-glyceraldehyde-3-phosphate-lyase (glycerone-phosphate-forming);fructose bisphosphate aldolase;D-fructose 1,6-bisphosphate aldolase, EC 4.1.2.13
   beta-D-fructose 1,6-bisphosphate <-> glycerone phosphate + D-glyceraldehyde 3-phosphate  (system)
   Genes: WP_004201578.1 or WP_008806452.1

3. triose phosphate isomerase;D-glyceraldehyde-3-phosphate aldose-ketose-isomerase;triosephosphate isomerase;triose-phosphate isomerase, EC 5.3.1.1
   D-glyceraldehyde 3-phosphate <-> glycerone phosphate  (system)
   Genes: WP_002922909.1

4. 2,3-bisphosphoglycerate-independent phosphoglycerate mutase;2,3-bisphosphoglycerate-dependent phosphoglycerate mutase;cofactor-independent phosphoglycerate mutase, EC 5.4.2.12
   2-phospho-D-glycerate <-> 3-phospho-D-glycerate  (system)
   Genes: WP_008806854.1

5. enolase;phosphoglycerate enolase;phosphopyruvate hydratase, EC 4.2.1.11
   2-phospho-D-glycerate <-> phosphoenolpyruvate + H2O  (system)
   Genes: WP_008806243.1

6. phosphoenolpyruvate synthetase;pyruvate, water dikinase, EC 2.7.9.2
   ATP + pyruvate + H2O <-> AMP + phosphoenolpyruvate + 2 H+ + phosphate  (system)
   Genes: WP_012541376.1

7. pyruvate kinase, EC 2.7.1.40
   ADP + phosphoenolpyruvate + H+ -> ATP + pyruvate  (system)
   Genes: WP_002911440.1 or WP_012541397.1

8. pyruvate carboxylase, EC 6.4.1.1
   ATP + hydrogencarbonate + pyruvate -> ADP + oxaloacetate + H+ + phosphate  (system)
   Genes: WP_040968905.1 or WP_040972885.1

9. phosphoenolpyruvate carboxylase, EC 4.1.1.31
   hydrogencarbonate + phosphoenolpyruvate -> oxaloacetate + phosphate  (system)
   Genes: WP_008807858.1

10. phosphohexose isomerase;phosphoglucose isomerase;glucose-6-phosphate isomerase;Glucose-6-phosphate isomerase;glucose 6-phosphate isomerase, EC 5.3.1.9
   D-glucose-6-phosphate <-> beta-D-fructofuranose 6-phosphate  (system)
   Genes: WP_008807317.1

Genes: WP_008804599.1, WP_004201578.1, WP_008806452.1, WP_008806854.1, WP_008806243.1, WP_002922909.1, WP_040968905.1, WP_040972885.1, WP_008807317.1, WP_012541376.1, WP_002911440.1, WP_012541397.1, WP_008807858.1